# Phosphatidylcholine Biosynthesis PC(22:5(7Z,10Z,13Z,16Z,19Z)/14:1(9Z)) (SMP0014941, PW015812)

Organism: Homo sapiens
Category: Metabolite Pathway / Metabolic

## Summary
Phosphatidylcholines (PC) are a class of phospholipids that incorporate a phosphocholine headgroup into a diacylglycerol backbone. They are the most abundant phospholipid in eukaryotic cell membranes and has both structural and signalling roles. In eukaryotes, there exist two phosphatidylcholine biosynthesis pathways: the Kennedy pathway and the methylation pathway. The Kennedy pathway begins with the direct phosphorylation of free choline into phosphocholine followed by conversion into CDP-choline and subsequently phosphatidylcholine. It is the major synthesis route in animals. The methylation pathway involves the 3 successive methylations of phosphatidylethanolamine to form phosphatidylcholine. The first reaction of the Kennedy pathway involves the cytosol-localized enzyme choline/ethanolamine kinase catalyzing the conversion of choline into phosphocholine. Second, choline-phosphate cytidylyltransferase, localized to the endoplasmic reticulum membrane, catalyzes the conversion of phosphocholine to CDP-choline. Last, choline/ethanolaminephosphotransferase catalyzes phosphatidylcholine biosynthesis from CDP-choline. It requires either magnesium or manganese ions as cofactors. A parallel Kennedy pathway forms phosphatidylethanolamine from ethanolamine - the only difference being a different enzyme, ethanolamine-phosphate cytidylyltransferase, catalyzing the second step. Phosphatidylethanolamine is also synthesized from phosphatidylserine in the mitochondrial membrane by phosphatidylserine decarboxylase. Phosphatidylethanolamine funnels into the methylation pathway in which phosphatidylethanolamine N-methyltransferase (PEMT) then catalyzes three sequential N-methylation steps to convert phosphatidylethanolamine to phosphatidylcholine. PEMT uses S-adenosyl-L-methionine as a methyl donor.

## Reactions and transport
1. PS(22:5(7Z,10Z,13Z,16Z,19Z)/14:1(9Z)) => PE(22:5(7Z,10Z,13Z,16Z,19Z)/14:1(9Z)) + Carbon dioxide; catalyst: Phosphatidylserine decarboxylase proenzyme (PISD)
2. PE(22:5(7Z,10Z,13Z,16Z,19Z)/14:1(9Z)) + S-Adenosylmethionine => S-Adenosylhomocysteine + PE-NMe(22:5(7Z,10Z,13Z,16Z,19Z)/14:1(9Z)); catalyst: Phosphatidylethanolamine N-methyltransferase (PEMT)
3. PE-NMe(22:5(7Z,10Z,13Z,16Z,19Z)/14:1(9Z)) + S-Adenosylmethionine => S-Adenosylhomocysteine + PE-NMe2(22:5(7Z,10Z,13Z,16Z,19Z)/14:1(9Z)); catalyst: Phosphatidylethanolamine N-methyltransferase (PEMT); EC 2.1.1.71
4. PE-NMe2(22:5(7Z,10Z,13Z,16Z,19Z)/14:1(9Z)) + S-Adenosylmethionine => S-Adenosylhomocysteine + PC(22:5(7Z,10Z,13Z,16Z,19Z)/14:1(9Z)); catalyst: Phosphatidylethanolamine N-methyltransferase (PEMT); EC 2.1.1.71
5. Ethanolamine + Adenosine triphosphate => Adenosine diphosphate + Hydrogen Ion + O-Phosphoethanolamine; catalyst: Choline kinase alpha (CHKA); EC 2.7.1.82
6. Cytidine triphosphate + O-Phosphoethanolamine => CDP-Ethanolamine + Pyrophosphate; catalyst: Ethanolamine-phosphate cytidylyltransferase (PCYT2); EC 2.7.7.14
7. CDP-Ethanolamine + DG(22:5(7Z,10Z,13Z,16Z,19Z)/14:1(9Z)/0:0) => Cytidine monophosphate + PE(22:5(7Z,10Z,13Z,16Z,19Z)/14:1(9Z)); catalyst: Choline/ethanolaminephosphotransferase 1 (CEPT1)
8. Choline + Adenosine triphosphate => Adenosine diphosphate + Phosphorylcholine; catalyst: Choline kinase alpha (CHKA)
9. Cytidine triphosphate + Phosphorylcholine => CDP-Choline + Pyrophosphate; catalyst: Choline-phosphate cytidylyltransferase A (PCYT1A); EC 2.7.7.15
10. DG(22:5(7Z,10Z,13Z,16Z,19Z)/14:1(9Z)/0:0) + CDP-Choline => Cytidine monophosphate + Hydrogen Ion + PC(22:5(7Z,10Z,13Z,16Z,19Z)/14:1(9Z)); catalyst: Choline/ethanolaminephosphotransferase 1 (CEPT1)

## Proteins
Phosphatidylethanolamine N-methyltransferase (PEMT, Q9UBM1); Phosphatidylserine decarboxylase proenzyme (PISD, Q9UG56); Ethanolamine-phosphate cytidylyltransferase (PCYT2, Q99447); Choline/ethanolaminephosphotransferase 1 (CEPT1, Q9Y6K0); Choline kinase alpha (CHKA, P35790); Choline-phosphate cytidylyltransferase A (PCYT1A, P49585)

## Metabolites
Adenosine diphosphate; Adenosine triphosphate; CDP-Choline; CDP-Ethanolamine; Carbon dioxide; Choline; Cytidine monophosphate; Cytidine triphosphate; DG(22:5(7Z,10Z,13Z,16Z,19Z)/14:1(9Z)/0:0); Ethanolamine; Hydrogen Ion; O-Phosphoethanolamine; PC(22:5(7Z,10Z,13Z,16Z,19Z)/14:1(9Z)); PE(22:5(7Z,10Z,13Z,16Z,19Z)/14:1(9Z)); PE-NMe(22:5(7Z,10Z,13Z,16Z,19Z)/14:1(9Z)); PE-NMe2(22:5(7Z,10Z,13Z,16Z,19Z)/14:1(9Z)); PS(22:5(7Z,10Z,13Z,16Z,19Z)/14:1(9Z)); Phosphorylcholine; Pyrophosphate; S-Adenosylhomocysteine; S-Adenosylmethionine

## References
PMID 19915674, PMID 22791820, PMID 10893425, PMID 24387990, PMID 24387991, PMID 7918629, PMID 9083101, PMID 14702039